483.52 (emmamglass/Bacterial_Pathogens_GENRE_Database): Pyrimidine metabolism
Organism: Neisseria cinerea
49 reactions and 61 genes.
The model file names no subsystems; reactions are grouped by the subsystem or pathway that their identifiers have in BiGG, VMH, KEGG or MetaCyc, so a group may be only a fragment of its pathway.
The model names genes by KEGG entries, such as ncz:NCTC10294_00398. These are probably homologs, not this organism's own genes.

1. Polyribonucleotide:Phosphate Uridylyltransferase, EC 2.7.7.8
   Phosphate => UDP  (cytosol)
   Genes: ncz:NCTC10294_00398 or caqa:MICH65_0286

2. Polyribonucleotide:Phosphate Cytidylyltransferase, EC 2.7.7.8
   Phosphate => CDP  (cytosol)
   Genes: ncz:NCTC10294_00398 or caqa:MICH65_0286

3. 2'-Deoxycytidine diphosphate:oxidized-thioredoxin 2'-oxidoreductase, EC 1.17.4.1
   CDP + trdrd <=> dCDP + H2O + trdox  (cytosol)
   Genes: ncz:NCTC10294_00805 or ncz:NCTC10294_00804

4. Cytidylate Kinase, EC 2.7.4.14, 2.7.4.25
   ATP + H+ + dCMP <=> ADP + dCDP  (cytosol)
   Genes: ncz:NCTC10294_00813

5. Dcdp Phosphotransferase, EC 2.7.4.6
   ATP + dCDP <=> ADP + dCTP  (cytosol)
   Genes: ncz:NCTC10294_00820

6. Dctp Deaminase, EC 3.5.4.13
   H2O + H+ + dCTP <=> NH3 + dUTP  (cytosol)
   Genes: ncz:NCTC10294_00937

7. Dudp Phosphotransferase, EC 2.7.4.6
   ATP + dUDP <=> dUTP + ADP  (cytosol)
   Genes: ncz:NCTC10294_00820

8. Dutp Pyrophosphatase, EC 3.6.1.19, 3.6.1.23
   H2O + dUTP => PPi + 2 H+ + dUMP  (cytosol)
   Genes: ncz:NCTC10294_00898 or gct:GC56T3_0826 or ncz:NCTC10294_00286

9. 5'-Nucleotidase (Dump), EC 3.1.3.5
   dUMP + H2O => Deoxyuridine + Phosphate  (cytosol)
   Genes: bana:BARAN1_0251 or pib:BBD41_29180 or vpn:A21D_00711 or ncz:NCTC10294_01471 or ncz:NCTC10294_00969

10. 5,10-Methylenetetrahydrofolate:dUMP C-methyltransferase, EC 2.1.1.45
   5-10-Methylenetetrahydrofolate + dUMP => dTMP + Dihydrofolate  (cytosol)
   Genes: ncz:NCTC10294_01182

11. 5'-nucleotidase (dTMP), EC 3.1.3.35, 3.1.3.5
   dTMP + H2O => Thymidine + Phosphate  (cytosol)
   Genes: bana:BARAN1_0251 or pib:BBD41_29180 or vpn:A21D_00711 or ncz:NCTC10294_01471 or ncz:NCTC10294_00969

12. Thymidylate Kinase, EC 2.7.4.12, 2.7.4.13, 2.7.4.9
   ATP + H+ + dTMP <=> ADP + dTDP  (cytosol)
   Genes: ncz:NCTC10294_00301

13. Dtdp Phosphotransferase, EC 2.7.4.6
   dTDP + ATP <=> ADP + TTP  (cytosol)
   Genes: ncz:NCTC10294_00820

14. ATP:dUMP phosphotransferase, EC 2.7.4.4, 2.7.4.9
   ATP + H+ + dUMP <=> ADP + dUDP  (cytosol)
   Genes: ncz:NCTC10294_00301

15. 2'-Deoxyuridine 5'-diphosphate:oxidized-thioredoxin, EC 1.17.4.1
   trdrd + UDP <=> dUDP + trdox + H2O  (cytosol)
   Genes: ncz:NCTC10294_00805 or ncz:NCTC10294_00804

16. Thioredoxin Reductase (Nadph), EC 1.6.4.5, 1.8.1.9
   NADPH + H+ + trdox <=> NADP + trdrd  (cytosol)
   Genes: ncz:NCTC10294_00627 or mauu:NCTC10437_03774 or ipo:Ilyop_2474 or git:C6V83_10585 or hdl:HALDL1_09755 or sali:L593_11230

17. Cytidylate Kinase, EC 2.7.4.14, 2.7.4.25
   ATP + CMP + H+ <=> ADP + CDP  (cytosol)
   Genes: ncz:NCTC10294_00813

18. ATP:CDP phosphotransferase, EC 2.7.4.6
   ATP + CDP <=> ADP + CTP  (cytosol)
   Genes: ncz:NCTC10294_00820

19. CTP aminohydrolase, EC 3.5.4.13
   H2O + CTP + H+ <=> NH3 + UTP  (cytosol)
   Genes: ncz:NCTC10294_00937

20. CTP synthase, EC 6.3.4.2
   H2O + ATP + L-Glutamine + UTP => ADP + Phosphate + L-Glutamate + CTP + 2 H+  (cytosol)
   Genes: hhm:BN341_18130 or ncz:NCTC10294_01019

21. Utp:Ammonia Ligase (Adp-Forming), EC 6.3.4.2
   ATP + NH3 + UTP => ADP + Phosphate + CTP + 2 H+  (cytosol)
   Genes: hhm:BN341_18130 or ncz:NCTC10294_01019

22. ATP:UDP phosphotransferase, EC 2.7.4.6
   ATP + UDP <=> ADP + UTP  (cytosol)
   Genes: ncz:NCTC10294_00820

23. 5'-Nucleotidase (Dcmp), EC 3.1.3.-, 3.1.3.5
   dCMP + H2O => Deoxycytidine + Phosphate  (cytosol)
   Genes: bana:BARAN1_0251 or pib:BBD41_29180 or vpn:A21D_00711 or ncz:NCTC10294_01471 or ncz:NCTC10294_00969

24. Cytidine-5'-Monophosphate Phosphohydrolase, EC 3.1.3.5, 3.1.3.91
   H2O + CMP => Cytidine + Phosphate  (cytosol)
   Genes: bana:BARAN1_0251 or pib:BBD41_29180 or vpn:A21D_00711 or ncz:NCTC10294_01471 or ncz:NCTC10294_00969

25. CARBPSYN-RXN, EC 6.3.5.5
   H2CO3 + H2O + 2 ATP + L-Glutamine => Carbamoylphosphate + 2 ADP + Phosphate + L-Glutamate + 2 H+  (cytosol)
   Genes: ncz:NCTC10294_01314 or haxi:HAALTHF_04080n or ncz:NCTC10294_01317

26. ASPCARBTRANS-RXN, EC 2.1.3.2
   L-Aspartate + Carbamoylphosphate => Phosphate + H+ + N-Carbamoyl-L-aspartate  (cytosol)
   Genes: ncz:NCTC10294_01628 or ncz:NCTC10294_01627

27. Dihydroorotase, EC 3.5.2.3
   N-Carbamoyl-L-aspartate + H+ <=> S-Dihydroorotate + H2O  (cytosol)
   Genes: ncz:NCTC10294_00316

28. (S)-dihydroorotate:quinone oxidoreductase, EC 1.3.5.2
   Chinone + S-Dihydroorotate <=> Quinol + Orotate  (cytosol)
   Genes: ncz:NCTC10294_01733

29. OPRT, EC 2.4.2.10
   Orotidylic acid + PPi + H+ <=> Orotate + PRPP  (cytosol)
   Genes: nmp:NMBB_2138

30. UMP diphosphorylase, EC 2.4.2.9
   Uracil + PRPP => PPi + H+ + UMP  (cytosol)
   Genes: ncz:NCTC10294_00420

31. Ump Kinase, EC 2.7.4.14, 2.7.4.22, 2.7.4.4
   ATP + H+ + UMP <=> ADP + UDP  (cytosol)
   Genes: ncz:NCTC10294_01427 or ncz:NCTC10294_00813

32. Rxnqt-4150, EC 3.1.3.5
   H2O + UMP => Uridine + Phosphate  (cytosol)
   Genes: bana:BARAN1_0251 or pib:BBD41_29180 or vpn:A21D_00711 or ncz:NCTC10294_01471 or ncz:NCTC10294_00969

33. 5-Methylcytosine aminohydrolase, EC 3.5.4.1
   5-Methylcytosine + H2O + H+ <=> Thymine + NH3  (cytosol)
   Genes: nma:NMA1129

34. 5,6-Dihydrothymine:NAD+ oxidoreductase, EC 1.3.1.1
   Dihydrothymine + NAD <=> NADH + H+ + Thymine  (cytosol)
   Genes: aar:Acear_0460 or cpor:BED41_04860

35. Deoxycytidine Triphosphate:Dna Deoxynucleotidyltransferase (Dna-Directed), EC 2.7.7.7
   PPi => dCTP  (cytosol)
   Genes: dau:Daud_0562 or ttk:TST_0380 or nme:NMB1451 or cts:Ctha_0031 or mesp:C1M53_11155 or ncz:NCTC10294_00991 or ncz:NCTC10294_00493 or ncz:NCTC10294_01736 or ncz:NCTC10294_01033 or ncz:NCTC10294_00127 or ncz:NCTC10294_00409 or ncz:NCTC10294_00350 or ncz:NCTC10294_00002 or wvi:Weevi_0757

36. Deoxythymidine Triphosphate:Dna Deoxynucleotidyltransferase (Dna-Directed), EC 2.7.7.7
   PPi => TTP  (cytosol)
   Genes: dau:Daud_0562 or ttk:TST_0380 or nme:NMB1451 or cts:Ctha_0031 or mesp:C1M53_11155 or ncz:NCTC10294_00991 or ncz:NCTC10294_00493 or ncz:NCTC10294_01736 or ncz:NCTC10294_01033 or ncz:NCTC10294_00127 or ncz:NCTC10294_00409 or ncz:NCTC10294_00350 or ncz:NCTC10294_00002 or wvi:Weevi_0757

37. UTP:RNA uridylyltransferase, EC 2.7.7.48, 2.7.7.52, 2.7.7.6
   PPi => UTP  (cytosol)
   Genes: ncz:NCTC10294_01686 or ncz:NCTC10294_01653 or ncz:NCTC10294_01654 or ncz:NCTC10294_01126 or coo:CCU_27490

38. Ctp:Rna Cytidylyltransferase (Dna-Directed), EC 2.7.7.48, 2.7.7.6
   PPi => CTP  (cytosol)
   Genes: ncz:NCTC10294_01686 or ncz:NCTC10294_01653 or ncz:NCTC10294_01654 or ncz:NCTC10294_01126 or coo:CCU_27490

39. 2',3'-Cyclic UMP 3'-nucleotidohydrolase, EC 3.1.4.16
   2',3'-Cyclic UMP + H2O <=> 3'-UMP + H+  (cytosol)
   Genes: vpn:A21D_00711

40. 3'-nucleotidase (3'-UMP), EC 3.1.3.6
   H2O + 3'-UMP => Phosphate + Uridine  (cytosol)
   Genes: vpn:A21D_00711

41. 2',3'-Cyclic CMP 3'-nucleotidohydrolase, EC 3.1.4.16
   2',3'-Cyclic CMP + H2O <=> 3'-CMP + H+  (cytosol)
   Genes: vpn:A21D_00711

42. 3'-nucleotidase (3'-cMP), EC 3.1.3.6
   H2O + 3'-CMP => Phosphate + Cytidine  (cytosol)
   Genes: vpn:A21D_00711

43. ODCase, EC 4.1.1.23
   H+ + Orotidylic acid => CO2 + UMP  (cytosol)
   Genes: ncz:NCTC10294_00461

44. Cytidine-5'-Monophosphate Phosphoribohydrolase, EC 3.2.2.10
   H2O + CMP <=> Cytosine + alpha-D-Ribose 5-phosphate  (cytosol)
   Genes: pdag:4362423_00878

45. Cytosine aminohydrolase, EC 3.5.4.1
   Cytosine + H2O + H+ => Uracil + NH3  (cytosol)
   Genes: nma:NMA1129

46. 5,6-Dihydrouracil:NAD+ oxidoreductase, EC 1.3.1.1
   Hydrouracil + NAD <=> NADH + H+ + Uracil  (cytosol)
   Genes: aar:Acear_0460 or cpor:BED41_04860

47. Atp:2'-Deoxy-5-Hydroxymethylcytidine-5'-Diphosphate Phosphotransferase, EC 2.7.4.6
   2'-Deoxy-5-hydroxymethylcytidine-5'-diphosphate + ATP <=> 2'-Deoxy-5-hydroxymethylcytidine-5'-triphosphate + ADP  (cytosol)
   Genes: ncz:NCTC10294_00820

48. P1,P4-Bis(5'-Uridyl)-Tetraphosphate Uridylohydrolase, EC 3.6.1.17
   UppppU + H2O => UTP + H+ + UMP  (cytosol)
   Genes: ttn:TTX_1445

49. 3-Hydroxypropionate:Nadp+ Oxidoreductase, EC 1.1.1.-, 1.1.1.298
   Hydracrylic acid + NADP <=> 3-Oxopropanoate + NADPH + H+  (cytosol)
   Genes: ncz:NCTC10294_00890

Genes: ncz:NCTC10294_01427, ncz:NCTC10294_00813, ncz:NCTC10294_00398, caqa:MICH65_0286, ncz:NCTC10294_00316, bana:BARAN1_0251, pib:BBD41_29180, vpn:A21D_00711, ncz:NCTC10294_01471, ncz:NCTC10294_00969, ncz:NCTC10294_01314, haxi:HAALTHF_04080n, ncz:NCTC10294_01317, nma:NMA1129, dau:Daud_0562, ttk:TST_0380, nme:NMB1451, cts:Ctha_0031, mesp:C1M53_11155, ncz:NCTC10294_00991, ncz:NCTC10294_00493, ncz:NCTC10294_01736, ncz:NCTC10294_01033, ncz:NCTC10294_00127, ncz:NCTC10294_00409, ncz:NCTC10294_00350, ncz:NCTC10294_00002, wvi:Weevi_0757, ncz:NCTC10294_00805, ncz:NCTC10294_00804, ncz:NCTC10294_01686, ncz:NCTC10294_01653, ncz:NCTC10294_01654, ncz:NCTC10294_01126, coo:CCU_27490, ncz:NCTC10294_00627, mauu:NCTC10437_03774, ipo:Ilyop_2474, git:C6V83_10585, hdl:HALDL1_09755, sali:L593_11230, nmp:NMBB_2138, ncz:NCTC10294_01182, hhm:BN341_18130, ncz:NCTC10294_01019, ncz:NCTC10294_00461, ncz:NCTC10294_01733, pdag:4362423_00878, ncz:NCTC10294_00820, ttn:TTX_1445, ncz:NCTC10294_01628, ncz:NCTC10294_01627, aar:Acear_0460, cpor:BED41_04860, ncz:NCTC10294_00898, gct:GC56T3_0826, ncz:NCTC10294_00286, ncz:NCTC10294_00890, ncz:NCTC10294_00420, ncz:NCTC10294_00301, ncz:NCTC10294_00937